A KEGG organism pathway
Organism: Sulfurovum mangrovi (Prokaryotes > Bacteria > Campylobacterota > Sulfurovum)
Projected from a reference pathway through KEGG orthologs, so not all of it need apply to this organism.

Reaction sequence 1 (genes listed for only part of it):
1) Acetyl-CoA <=> Pyruvate. 2 Reduced ferredoxin + Acetyl-CoA + CO2 + 2 H+ <=> 2 Oxidized ferredoxin + Pyruvate + CoA (R01196, EC 1.2.7.1, 1.2.7.11). Catalysed by pyruvate ferredoxin oxidoreductase alpha subunit: LN246_01180, LN246_13705; pyruvate ferredoxin oxidoreductase beta subunit: LN246_01185; pyruvate ferredoxin oxidoreductase delta subunit: LN246_01175, LN246_13700; pyruvate ferredoxin oxidoreductase gamma subunit: LN246_01170, LN246_13695; 2-oxoglutarate/2-oxoacid ferredoxin oxidoreductase subunit alpha: LN246_02905, LN246_09110, LN246_13545; 2-oxoglutarate/2-oxoacid ferredoxin oxidoreductase subunit beta: LN246_02910, LN246_09115; pyruvate-ferredoxin/flavodoxin oxidoreductase: nifJ (LN246_04555). Alternatively: Pyruvate + CoA + Oxidized flavodoxin <=> Acetyl-CoA + CO2 + Reduced flavodoxin (R10866, EC 1.2.8.1). Catalysed by pyruvate-ferredoxin/flavodoxin oxidoreductase: nifJ.
2) Pyruvate <=> Phosphoenolpyruvate. ATP + Pyruvate + H2O <=> AMP + Phosphoenolpyruvate + Orthophosphate (R00199, EC 2.7.9.2). Catalysed by pyruvate, water dikinase: ppsA (LN246_05940).
3) Phosphoenolpyruvate <=> Oxaloacetate. Reaction R00345. No gene is listed for this step.
* Alternative to steps 2-3: Pyruvate <=> Oxaloacetate. ATP + Pyruvate + HCO3- <=> ADP + Orthophosphate + Oxaloacetate (R00344, EC 6.4.1.1). Catalysed by pyruvate carboxylase subunit A: LN246_01495, LN246_14040; pyruvate carboxylase subunit B: LN246_07485.
4) Oxaloacetate <=> (S)-Malate. (S)-Malate + NAD+ <=> Oxaloacetate + NADH + H+ (R00342, EC 1.1.1.37). Catalysed by malate dehydrogenase: LN246_02860, LN246_02865, LN246_13505.
5) (S)-Malate <=> Fumarate. (S)-Malate <=> Fumarate + H2O (R01082, EC 4.2.1.2). Catalysed by fumarate hydratase subunit alpha: LN246_02870, LN246_13510; fumarate hydratase subunit beta: LN246_02875; fumarate hydratase, class II: fumC (LN246_02880), fumC (LN246_13520).
6) Fumarate <=> Succinate. Quinone + Succinate <=> Hydroquinone + Fumarate (R02164, EC 1.3.5.1). Catalysed by succinate dehydrogenase flavoprotein subunit: LN246_06150; succinate dehydrogenase iron-sulfur subunit: sdhB (LN246_06145); succinate dehydrogenase cytochrome b subunit: LN246_06140.
7) Succinate <=> Succinyl-CoA. ATP + Succinate + CoA <=> ADP + Orthophosphate + Succinyl-CoA (R00405, EC 6.2.1.5). Catalysed by succinyl-CoA synthetase alpha subunit: sucD (LN246_02890), sucD (LN246_13530); succinyl-CoA synthetase beta subunit: sucC (LN246_02885), sucC (LN246_13525).
8) Succinyl-CoA <=> 2-Oxoglutarate. 2 Reduced ferredoxin + Succinyl-CoA + CO2 + 2 H+ <=> 2 Oxidized ferredoxin + 2-Oxoglutarate + CoA (R01197, EC 1.2.7.11, 1.2.7.3). Catalysed by 2-oxoglutarate/2-oxoacid ferredoxin oxidoreductase subunit alpha: LN246_02905, LN246_09110, LN246_13545; 2-oxoglutarate/2-oxoacid ferredoxin oxidoreductase subunit beta: LN246_02910, LN246_09115; 2-oxoglutarate ferredoxin oxidoreductase subunit delta: LN246_02900, LN246_13540; 2-oxoglutarate ferredoxin oxidoreductase subunit gamma: LN246_02915, LN246_13555.
9) 2-Oxoglutarate <=> Isocitrate. Isocitrate + NADP+ <=> 2-Oxoglutarate + CO2 + NADPH + H+ (R00267, EC 1.1.1.42). Catalysed by isocitrate dehydrogenase: LN246_02855, LN246_13495.
10) Isocitrate <=> cis-Aconitate. Isocitrate <=> cis-Aconitate + H2O (R01900, EC 4.2.1.3). Catalysed by aconitate hydratase 2 / 2-methylisocitrate dehydratase: LN246_08070.
11) cis-Aconitate <=> Citrate. Citrate <=> cis-Aconitate + H2O (R01325, EC 4.2.1.3). Catalysed by aconitate hydratase 2 / 2-methylisocitrate dehydratase: LN246_08070.
12) Citrate <=> (3S)-Citryl-CoA. Reaction R01322. No gene is listed for this step.
13) (3S)-Citryl-CoA <=> Oxaloacetate + Acetyl-CoA. Reaction R00354. No gene is listed for this step.
* Alternative to steps 12-13: Citrate <=> Acetyl-CoA. ATP + Citrate + CoA <=> ADP + Orthophosphate + Acetyl-CoA + Oxaloacetate (R00352, EC 2.3.3.8). Catalysed by ATP-citrate lyase alpha-subunit: LN246_02625, LN246_13195; ATP-citrate lyase beta-subunit: LN246_02620, LN246_13190.

Reaction sequence 2:
1) D-Fructose 6-phosphate + D-Glyceraldehyde 3-phosphate <=> D-Erythrose 4-phosphate + D-Xylulose 5-phosphate (R01067, EC 2.2.1.1). Catalysed by transketolase: tkt (LN246_00995).
2) D-Erythrose 4-phosphate + D-Fructose 6-phosphate <=> Sedoheptulose 7-phosphate + D-Glyceraldehyde 3-phosphate. Sedoheptulose 7-phosphate + D-Glyceraldehyde 3-phosphate <=> D-Erythrose 4-phosphate + D-Fructose 6-phosphate (R08575, EC 2.2.1.2). Catalysed by transaldolase: LN246_11315.
3) Sedoheptulose 7-phosphate + D-Glyceraldehyde 3-phosphate <=> D-Ribose 5-phosphate + D-Xylulose 5-phosphate (R01641, EC 2.2.1.1). Catalysed by transketolase: tkt.
4) D-Xylulose 5-phosphate <=> D-Ribulose 5-phosphate. D-Ribulose 5-phosphate <=> D-Xylulose 5-phosphate (R01529, EC 5.1.3.1). Catalysed by ribulose-phosphate 3-epimerase: rpe (LN246_11745).
5) D-Ribulose 5-phosphate <=> D-Ribose 5-phosphate. D-Ribose 5-phosphate <=> D-Ribulose 5-phosphate (R01056, EC 5.3.1.6). Catalysed by ribose 5-phosphate isomerase B: rpiB (LN246_05655).

Reaction sequence 3:
1) beta-D-Glucose 6-phosphate <=> D-Glucono-1,5-lactone 6-phosphate. beta-D-Glucose 6-phosphate + NADP+ <=> D-Glucono-1,5-lactone 6-phosphate + NADPH + H+ (R02736, EC 1.1.1.363, 1.1.1.49). Catalysed by glucose-6-phosphate 1-dehydrogenase: zwf (LN246_08815).
2) D-Glucono-1,5-lactone 6-phosphate <=> 6-Phospho-D-gluconate. D-Glucono-1,5-lactone 6-phosphate + H2O <=> 6-Phospho-D-gluconate (R02035, EC 3.1.1.31). Catalysed by 6-phosphogluconolactonase: pgl (LN246_08810).
3) 6-Phospho-D-gluconate <=> 2-Dehydro-3-deoxy-6-phospho-D-gluconate. 6-Phospho-D-gluconate <=> 2-Dehydro-3-deoxy-6-phospho-D-gluconate + H2O (R02036, EC 4.2.1.12). Catalysed by phosphogluconate dehydratase: edd (LN246_08805).
4) 2-Dehydro-3-deoxy-6-phospho-D-gluconate <=> D-Glyceraldehyde 3-phosphate + Pyruvate (R05605, EC 4.1.2.14). Catalysed by 2-dehydro-3-deoxyphosphogluconate aldolase / (4S)-4-hydroxy-2-oxoglutarate aldolase: eda (LN246_08800).

Reaction sequence 4 (genes listed for only part of it):
1) CO2 + D-Ribulose 1,5-bisphosphate <=> 3-Phospho-D-glycerate. Reaction R00024. No gene is listed for this step.
2) 3-Phospho-D-glycerate <=> 3-Phospho-D-glyceroyl phosphate. ATP + 3-Phospho-D-glycerate <=> ADP + 3-Phospho-D-glyceroyl phosphate (R01512, EC 2.7.2.3). Catalysed by phosphoglycerate kinase: LN246_11920.
3) 3-Phospho-D-glyceroyl phosphate <=> D-Glyceraldehyde 3-phosphate. D-Glyceraldehyde 3-phosphate + Orthophosphate + NAD+ <=> 3-Phospho-D-glyceroyl phosphate + NADH + H+ (R01061, EC 1.2.1.12). Catalysed by glyceraldehyde 3-phosphate dehydrogenase (phosphorylating): gap (LN246_11915).
4) D-Glyceraldehyde 3-phosphate <=> Glycerone phosphate (R01015, EC 5.3.1.1). Catalysed by triosephosphate isomerase (TIM): LN246_11925.
5) D-Glyceraldehyde 3-phosphate + Glycerone phosphate <=> D-Fructose 1,6-bisphosphate. D-Fructose 1,6-bisphosphate <=> Glycerone phosphate + D-Glyceraldehyde 3-phosphate (R01068, EC 4.1.2.13). Catalysed by fructose-bisphosphate aldolase, class I: LN246_04835; fructose-bisphosphate aldolase, class II: fbaA (LN246_10195).
6) D-Fructose 1,6-bisphosphate <=> D-Fructose 6-phosphate. D-Fructose 1,6-bisphosphate + H2O <=> D-Fructose 6-phosphate + Orthophosphate (R00762, EC 3.1.3.11). Catalysed by fructose-1,6-bisphosphatase I: LN246_05155.
7) D-Fructose 6-phosphate + D-Glyceraldehyde 3-phosphate <=> D-Erythrose 4-phosphate + D-Xylulose 5-phosphate. Reaction R01067 (tkt), as in step 1 of reaction sequence 2.
8) D-Erythrose 4-phosphate + Glycerone phosphate <=> Sedoheptulose 1,7-bisphosphate. Sedoheptulose 1,7-bisphosphate <=> Glycerone phosphate + D-Erythrose 4-phosphate (R01829, EC 4.1.2.13). Catalysed by fructose-bisphosphate aldolase, class I: LN246_04835; fructose-bisphosphate aldolase, class II: fbaA.
9) From the product of step 7: D-Erythrose 4-phosphate + D-Fructose 6-phosphate <=> Sedoheptulose 7-phosphate + D-Glyceraldehyde 3-phosphate. Reaction R08575 (LN246_11315), as in step 2 of reaction sequence 2.
10) From the product of step 8: Sedoheptulose 1,7-bisphosphate <=> Sedoheptulose 7-phosphate. Reaction R01845. No gene is listed for this step.
11) Sedoheptulose 7-phosphate + D-Glyceraldehyde 3-phosphate <=> D-Ribose 5-phosphate + D-Xylulose 5-phosphate. Reaction R01641 (tkt), as in step 3 of reaction sequence 2.
12) D-Ribose 5-phosphate <=> D-Ribulose 5-phosphate. Reaction R01056 (rpiB), as in step 5 of reaction sequence 2.
13) From the product of step 11: D-Xylulose 5-phosphate <=> D-Ribulose 5-phosphate. Reaction R01529 (rpe), as in step 4 of reaction sequence 2.
14) D-Ribulose 5-phosphate <=> D-Ribulose 1,5-bisphosphate. Reaction R01523. No gene is listed for this step.

Reaction sequence 5 (genes listed for only part of it):
1) beta-D-Glucose 6-phosphate <=> D-Glucono-1,5-lactone 6-phosphate. Reaction R02736 (zwf), as in step 1 of reaction sequence 3. Alternatively: beta-D-Glucose 6-phosphate + NAD+ <=> D-Glucono-1,5-lactone 6-phosphate + NADH + H+ (R10907, EC 1.1.1.363). Catalysed by glucose-6-phosphate 1-dehydrogenase: zwf.
2) D-Glucono-1,5-lactone 6-phosphate <=> 6-Phospho-D-gluconate. Reaction R02035 (pgl), as in step 2 of reaction sequence 3.
3) 6-Phospho-D-gluconate <=> D-Ribulose 5-phosphate. Reaction R01528 or R10221. No gene is listed for this step.
4) D-Ribulose 5-phosphate <=> D-Xylulose 5-phosphate. Reaction R01529 (rpe), as in step 4 of reaction sequence 2.
5) From the product of step 3: D-Ribulose 5-phosphate <=> D-Ribose 5-phosphate. Reaction R01056 (rpiB), as in step 5 of reaction sequence 2.
6) D-Ribose 5-phosphate + D-Xylulose 5-phosphate <=> Sedoheptulose 7-phosphate + D-Glyceraldehyde 3-phosphate. Reaction R01641 (tkt), as in step 3 of reaction sequence 2.
7) Sedoheptulose 7-phosphate + D-Glyceraldehyde 3-phosphate <=> D-Erythrose 4-phosphate + D-Fructose 6-phosphate. Reaction R08575 (LN246_11315), as in step 2 of reaction sequence 2.
8) D-Erythrose 4-phosphate + D-Xylulose 5-phosphate <=> D-Fructose 6-phosphate + D-Glyceraldehyde 3-phosphate. Reaction R01067 (tkt), as in step 1 of reaction sequence 2.
9) D-Fructose 6-phosphate <=> alpha-D-Glucose 6-phosphate. alpha-D-Glucose 6-phosphate <=> D-Fructose 6-phosphate (R13199, EC 5.3.1.9). Catalysed by glucose-6-phosphate isomerase: LN246_10865.
10) alpha-D-Glucose 6-phosphate <=> beta-D-Glucose 6-phosphate (R02739, EC 5.3.1.9). Catalysed by glucose-6-phosphate isomerase: LN246_10865.

Reaction sequence 6 (genes listed for only part of it):
1) Oxaloacetate + Propanoyl-CoA <=> 2-Methylcitrate. Reaction R00931. No gene is listed for this step.
2) 2-Methylcitrate <=> 2-Methyl-trans-aconitate. Reaction R11263. No gene is listed for this step.
3) 2-Methyl-trans-aconitate <=> (Z)-But-2-ene-1,2,3-tricarboxylate. Reaction R11264. No gene is listed for this step.
4) (Z)-But-2-ene-1,2,3-tricarboxylate <=> (2S,3R)-3-Hydroxybutane-1,2,3-tricarboxylate. (2S,3R)-3-Hydroxybutane-1,2,3-tricarboxylate <=> (Z)-But-2-ene-1,2,3-tricarboxylate + H2O (R04425, EC 4.2.1.99). Catalysed by aconitate hydratase 2 / 2-methylisocitrate dehydratase: LN246_08070.
5) (2S,3R)-3-Hydroxybutane-1,2,3-tricarboxylate <=> Succinate. Reaction R00409. No gene is listed for this step.
6) Succinate <=> Fumarate. Reaction R02164 (LN246_06150, sdhB, LN246_06140), as in step 6 of reaction sequence 1.
7) Fumarate <=> (S)-Malate. Reaction R01082 (LN246_02870, LN246_13510, LN246_02875, fumC), as in step 5 of reaction sequence 1.
8) (S)-Malate <=> Oxaloacetate. Reaction R00342 (LN246_02860, LN246_02865, LN246_13505), as in step 4 of reaction sequence 1. Alternatively: (S)-Malate + Quinone <=> Oxaloacetate + Hydroquinone (R00361, EC 1.1.5.4). Catalysed by malate dehydrogenase (quinone): LN246_04515.

Further reactions:
* Acetyl-CoA <=> Malonyl-CoA. ATP + Acetyl-CoA + HCO3- <=> ADP + Orthophosphate + Malonyl-CoA (R00742, EC 6.4.1.2). Catalysed by acetyl-CoA carboxylase carboxyl transferase subunit alpha: accA (LN246_11780); acetyl-CoA carboxylase carboxyl transferase subunit beta: accD (LN246_04255).
* Oxaloacetate + Acetyl-CoA <=> Citrate. Citrate + CoA <=> Acetyl-CoA + H2O + Oxaloacetate (R00351, EC 2.3.3.1). Catalysed by citrate synthase: LN246_12960.
* Isocitrate <=> Oxalosuccinate. Isocitrate + NADP+ <=> Oxalosuccinate + NADPH + H+ (R01899, EC 1.1.1.42). Catalysed by isocitrate dehydrogenase: LN246_02855, LN246_13495.
* Oxalosuccinate <=> 2-Oxoglutarate. Oxalosuccinate <=> 2-Oxoglutarate + CO2 (R00268, EC 1.1.1.42). Catalysed by isocitrate dehydrogenase: LN246_02855, LN246_13495.
* 2-Oxoglutarate <=> L-Glutamate. L-Glutamate + NADP+ + H2O <=> 2-Oxoglutarate + Ammonia + NADPH + H+ (R00248, EC 1.4.1.13, 1.4.1.4). Catalysed by glutamate dehydrogenase (NADP+): gdhA (LN246_00150); glutamate synthase (NADPH) large chain: gltB (LN246_04245).
* Glycine <=> L-Serine. 5,10-Methylenetetrahydrofolate + Glycine + H2O <=> Tetrahydrofolate + L-Serine (R00945, EC 2.1.2.1). Catalysed by glycine hydroxymethyltransferase: LN246_02415.
* D-Glycerate <=> 2-Phospho-D-glycerate. D-Glycerate + ATP <=> 2-Phospho-D-glycerate + ADP (R08572, EC 2.7.1.165). Catalysed by glycerate 2-kinase: LN246_08840.
* 2-Phospho-D-glycerate <=> Phosphoenolpyruvate. 2-Phospho-D-glycerate <=> Phosphoenolpyruvate + H2O (R00658, EC 4.2.1.11). Catalysed by enolase 1/2/3: eno (LN246_00515).
* Acetate <=> Acetyl-CoA. ATP + Acetate + CoA <=> AMP + Diphosphate + Acetyl-CoA (R00235, EC 6.2.1.1). Catalysed by acetyl-CoA synthetase: acs (LN246_06800), acs (LN246_07700).
* CO2 <=> Formate. Formate + NADP+ <=> CO2 + NADPH + H+ (R00134, EC 1.17.1.10). Catalysed by formate dehydrogenase (NADP+) beta subunit: LN246_12055.
* 10-Formyltetrahydrofolate <=> 5,10-Methenyltetrahydrofolate. 5,10-Methenyltetrahydrofolate + H2O <=> 10-Formyltetrahydrofolate + H+ (R01655, EC 3.5.4.9). Catalysed by methylenetetrahydrofolate dehydrogenase (NADP+) / methenyltetrahydrofolate cyclohydrolase: folD (LN246_05665).
* 5,10-Methenyltetrahydrofolate <=> 5,10-Methylenetetrahydrofolate. 5,10-Methylenetetrahydrofolate + NADP+ <=> 5,10-Methenyltetrahydrofolate + NADPH (R01220, EC 1.5.1.5). Catalysed by methylenetetrahydrofolate dehydrogenase (NADP+) / methenyltetrahydrofolate cyclohydrolase: folD.
* (2R)-3-Sulfolactate <=> 3-Sulfopyruvate. (2R)-3-Sulfolactate + NAD+ <=> 3-Sulfopyruvate + NADH + H+ (R07136, EC 1.1.1.37). Catalysed by malate dehydrogenase: LN246_02860, LN246_02865, LN246_13505.
* L-Aspartate <=> 4-Phospho-L-aspartate. ATP + L-Aspartate <=> ADP + 4-Phospho-L-aspartate (R00480, EC 2.7.2.4). Catalysed by aspartate kinase: LN246_02275, LN246_14905.
* 4-Phospho-L-aspartate <=> L-Aspartate 4-semialdehyde. L-Aspartate 4-semialdehyde + Orthophosphate + NADP+ <=> 4-Phospho-L-aspartate + NADPH + H+ (R02291, EC 1.2.1.11). Catalysed by aspartate-semialdehyde dehydrogenase: LN246_09425.
* Oxaloacetate <=> Phosphoenolpyruvate. ATP + Oxaloacetate <=> ADP + Phosphoenolpyruvate + CO2 (R00341, EC 4.1.1.49). Catalysed by phosphoenolpyruvate carboxykinase (ATP): pckA (LN246_07475).
* (S)-Malate <=> Pyruvate + CO2. (S)-Malate + NADP+ <=> Pyruvate + CO2 + NADPH + H+ (R00216, EC 1.1.1.40). Catalysed by malate dehydrogenase (oxaloacetate-decarboxylating)(NADP+): LN246_02525, LN246_15170.
* Sulfate <=> Adenylyl sulfate. ATP + Sulfate <=> Diphosphate + Adenylyl sulfate (R00529, EC 2.7.7.4). Catalysed by sulfate adenylyltransferase: LN246_02535.
* Thiosulfate <=> Sulfate. Thiosulfate + 5 H2O + 8 Ferricytochrome c <=> 2 Sulfate + 8 Ferrocytochrome c + 10 H+ (R10151). Catalysed by L-cysteine S-thiosulfotransferase: soxA (LN246_02085), soxA (LN246_14685); S-sulfosulfanyl-L-cysteine sulfohydrolase: soxB (LN246_02090); sulfane dehydrogenase subunit SoxC: soxC (LN246_00355); sulfur-oxidizing protein SoxY: LN246_00365, soxY (LN246_02075), soxY (LN246_14675); sulfur-oxidizing protein SoxZ: soxZ (LN246_00370), soxZ (LN246_02080), soxZ (LN246_14680); S-disulfanyl-L-cysteine oxidoreductase SoxD: LN246_00360.
* Acetylene <=> Ethylene. Acetylene + Reduced ferredoxin + 2 H+ + ATP + H2O <=> Ethylene + Oxidized ferredoxin + ADP + Orthophosphate (R05496, EC 1.18.6.1). Catalysed by nitrogenase molybdenum-iron protein alpha chain: nifD (LN246_08605); nitrogenase iron protein NifH: nifH (LN246_08615); nitrogenase molybdenum-iron protein beta chain: nifK (LN246_08600).
* Glycolate <=> Glyoxylate. Glycolate + Oxygen <=> Glyoxylate + Hydrogen peroxide (R00475, EC 1.1.3.15). Catalysed by glycolate dehydrogenase FAD-linked subunit: LN246_11645; glycolate dehydrogenase iron-sulfur subunit: LN246_11425.
* Glycolate <=> Glyoxylate. Glycolate + Acceptor <=> Glyoxylate + Reduced acceptor (R00476, EC 1.1.99.14). Catalysed by glycolate dehydrogenase FAD-linked subunit: LN246_11645; glycolate dehydrogenase iron-sulfur subunit: LN246_11425.
* L-Glutamate <=> L-Glutamine. 2 L-Glutamate + NADP+ <=> L-Glutamine + 2-Oxoglutarate + NADPH + H+ (R00114, EC 1.4.1.13). Catalysed by glutamate synthase (NADPH) large chain: gltB.
* L-Glutamate <=> L-Glutamyl-tRNA(Glu). tRNA(Glu) + L-Glutamate + ATP <=> L-Glutamyl-tRNA(Glu) + Diphosphate + AMP (R05578, EC 6.1.1.17). Catalysed by glutamyl-tRNA synthetase: gltX (LN246_00630), gltX (LN246_05180).
* L-Glutamyl-tRNA(Glu) <=> (S)-4-Amino-5-oxopentanoate. L-Glutamyl-tRNA(Glu) + NADPH + H+ <=> (S)-4-Amino-5-oxopentanoate + tRNA(Glu) + NADP+ (R04109, EC 1.2.1.70). Catalysed by glutamyl-tRNA reductase: hemA (LN246_03715).
* (S)-4-Amino-5-oxopentanoate <=> 5-Aminolevulinate. 5-Aminolevulinate <=> (S)-4-Amino-5-oxopentanoate (R02272, EC 5.4.3.8). Catalysed by glutamate-1-semialdehyde 2,1-aminomutase: hemL (LN246_07745).
* 5-Aminolevulinate <=> Porphobilinogen. 2 5-Aminolevulinate <=> Porphobilinogen + 2 H2O (R00036, EC 4.2.1.24). Catalysed by porphobilinogen synthase: hemB (LN246_11415).
* Porphobilinogen <=> Hydroxymethylbilane. 4 Porphobilinogen + H2O <=> Hydroxymethylbilane + 4 Ammonia (R00084, EC 2.5.1.61). Catalysed by hydroxymethylbilane synthase: hemC (LN246_03735).
* Hydroxymethylbilane <=> Uroporphyrinogen III. Hydroxymethylbilane <=> Uroporphyrinogen III + H2O (R03165, EC 4.2.1.75). Catalysed by uroporphyrinogen-III synthase: LN246_09035, LN246_10600.
* 3-Phospho-D-glycerate <=> 3-Phosphonooxypyruvate. 3-Phospho-D-glycerate + NAD+ <=> 3-Phosphonooxypyruvate + NADH + H+ (R01513, EC 1.1.1.95). Catalysed by D-3-phosphoglycerate dehydrogenase / 2-oxoglutarate reductase: serA (LN246_02810), serA (LN246_13445).
* D-Ribose 5-phosphate <=> 5-Phospho-alpha-D-ribose 1-diphosphate. ATP + D-Ribose 5-phosphate <=> AMP + 5-Phospho-alpha-D-ribose 1-diphosphate (R01049, EC 2.7.6.1). Catalysed by ribose-phosphate pyrophosphokinase: LN246_05050.
* Glutaconyl-1-CoA <=> Crotonoyl-CoA. Glutaconyl-1-CoA <=> Crotonoyl-CoA + CO2 (R03028, EC 1.3.8.6, 7.2.4.5). Catalysed by carboxybiotin decarboxylase: LN246_07480.
* L-Serine <=> O-Acetyl-L-serine. L-Serine + Acetyl-CoA <=> O-Acetyl-L-serine + CoA (R00586, EC 2.3.1.30). Catalysed by serine O-acetyltransferase: cysE (LN246_08150).
* Hydrogen sulfide + O-Acetyl-L-serine <=> Acetate + L-Cysteine. O-Acetyl-L-serine + Hydrogen sulfide <=> L-Cysteine + Acetate (R00897, EC 2.5.1.47). Catalysed by cysteine synthase: cysK (LN246_01745).
* L-Serine <=> 5,10-Methylenetetrahydromethanopterin. L-Serine + 5,6,7,8-Tetrahydromethanopterin <=> 5,10-Methylenetetrahydromethanopterin + Glycine + H2O (R09099, EC 2.1.2.1). Catalysed by glycine hydroxymethyltransferase: LN246_02415.
* 2-Phospho-D-glycerate <=> 3-Phospho-D-glycerate (R01518, EC 5.4.2.12). Catalysed by 2,3-bisphosphoglycerate-independent phosphoglycerate mutase: gpmI (LN246_11865).
* alpha-D-Glucose 6-phosphate <=> beta-D-Fructose 6-phosphate (R02740, EC 5.3.1.9). Catalysed by glucose-6-phosphate isomerase: LN246_10865.
* 4-Hydroxybenzoate <=> Phenol. 4-Hydroxybenzoate <=> Phenol + CO2 (R01238, EC 4.1.1.61). Catalysed by flavin prenyltransferase: LN246_08100.
* Formate <=> CO2. Formate + NAD+ <=> H+ + CO2 + NADH (R00519, EC 1.17.1.9). Catalysed by formate dehydrogenase major subunit: LN246_01385.
* L-Aspartate 4-semialdehyde <=> (2S,4S)-4-Hydroxy-2,3,4,5-tetrahydrodipicolinate. L-Aspartate 4-semialdehyde + Pyruvate <=> (2S,4S)-4-Hydroxy-2,3,4,5-tetrahydrodipicolinate + H2O (R10147, EC 4.3.3.7). Catalysed by 4-hydroxy-tetrahydrodipicolinate synthase: dapA (LN246_03905).
* Ammonia <=> L-Glutamine. ATP + L-Glutamate + Ammonia <=> ADP + Orthophosphate + L-Glutamine (R00253, EC 6.3.1.2). Catalysed by glutamine synthetase: glnA (LN246_01575), glnA (LN246_14120).
* 3'-Phosphoadenylyl sulfate <=> Adenylyl sulfate. 3'-Phosphoadenylyl sulfate + H2O <=> Adenylyl sulfate + Orthophosphate (R00508, EC 3.1.3.7). Catalysed by bifunctional oligoribonuclease and PAP phosphatase NrnA: LN246_11070.
* Sulfite <=> Sulfate. Sulfite + H2O + 2 Ferricytochrome c <=> Sulfate + 2 Ferrocytochrome c + 2 H+ (R00528, EC 1.8.2.1). Catalysed by sulfite dehydrogenase (cytochrome) subunit B: LN246_06200; sulfite dehydrogenase (cytochrome) subunit A: LN246_06205.
* Hydrogen sulfide <=> Polysulfide. n Hydrogen sulfide + n Quinone <=> Polysulfide + n Hydroquinone (R10152, EC 1.8.5.4). Catalysed by sulfide:quinone oxidoreductase: LN246_00025, LN246_00440, LN246_01155, LN246_04010, LN246_13680.
* Nitrogen <=> Ammonia. 16 ATP + Nitrogen + 8 Reduced ferredoxin + 8 H+ + 16 H2O <=> 16 Orthophosphate + 16 ADP + 8 Oxidized ferredoxin + 2 Ammonia + Hydrogen (R05185, EC 1.18.6.1). Catalysed by nitrogenase molybdenum-iron protein alpha chain: nifD; nitrogenase iron protein NifH: nifH; nitrogenase molybdenum-iron protein beta chain: nifK.
* Thiosulfate <=> Sulfite. Thiosulfate + Cyanide ion <=> Sulfite + Thiocyanate (R01931, EC 2.8.1.1). Catalysed by thiosulfate/3-mercaptopyruvate sulfurtransferase: LN246_06930.
* Thiosulfate <=> Hydrogen sulfide. Thiosulfate + Menaquinol <=> Sulfite + Hydrogen sulfide + Menaquinone (R10149, EC 1.8.5.5). Catalysed by thiosulfate reductase / polysulfide reductase chain A: LN246_00040.
* D-Glucose 1-phosphate <=> UDP-glucose. UTP + D-Glucose 1-phosphate <=> Diphosphate + UDP-glucose (R00289, EC 2.7.7.9). Catalysed by UTP--glucose-1-phosphate uridylyltransferase: galU (LN246_08825), galU (LN246_10870), galU (LN246_12905).
* UDP-glucose <=> UDP-glucuronate. UDP-glucose + H2O + 2 NAD+ <=> UDP-glucuronate + 2 NADH + 2 H+ (R00286, EC 1.1.1.22). Catalysed by UDPglucose 6-dehydrogenase: LN246_09355.
* O-Phospho-L-serine <=> L-Serine. O-Phospho-L-serine + H2O <=> L-Serine + Orthophosphate (R00582, EC 3.1.3.3). Catalysed by phosphoserine phosphatase: serB (LN246_07510).
* (R)-Lactate <=> Pyruvate. (R)-Lactate + NAD+ <=> Pyruvate + NADH + H+ (R00704, EC 1.1.1.28). Catalysed by D-lactate dehydrogenase: LN246_05925.
* Ethanol <=> Acetaldehyde. Ethanol + NADP+ <=> Acetaldehyde + NADPH + H+ (R00746, EC 1.1.1.2). Catalysed by alcohol dehydrogenase (NADP+): LN246_06415.
* Ethanol <=> Acetaldehyde. Ethanol + NAD+ <=> Acetaldehyde + NADH + H+ (R00754, EC 1.1.1.1). Catalysed by alcohol dehydrogenase: LN246_00970.
* D-Fructose 1-phosphate <=> Glycerone phosphate. D-Fructose 1-phosphate <=> Glycerone phosphate + D-Glyceraldehyde (R02568, EC 4.1.2.13). Catalysed by fructose-bisphosphate aldolase, class I: LN246_04835; fructose-bisphosphate aldolase, class II: fbaA.
* D-Glucose 1-phosphate <=> alpha-D-Glucose 6-phosphate (R00959, EC 5.4.2.2). Catalysed by phosphoglucomutase: pgm (LN246_08820); phosphomannomutase / phosphoglucomutase: LN246_10860.
* Benzoyl phosphate <=> Benzoate. Benzoyl phosphate + H2O <=> Benzoate + Orthophosphate (R01421, EC 3.6.1.7). Catalysed by acylphosphatase: LN246_04815.
* Pyridoxamine <=> Pyridoxal. Pyridoxamine + H2O + Oxygen <=> Pyridoxal + Ammonia + Hydrogen peroxide (R01710, EC 1.4.3.5). Catalysed by pyridoxamine 5'-phosphate oxidase: pdxH (LN246_08950).
* Pyridoxine <=> Pyridoxal. Pyridoxine + Oxygen <=> Pyridoxal + Hydrogen peroxide (R01711, EC 1.4.3.5). Catalysed by pyridoxamine 5'-phosphate oxidase: pdxH.
* L-Homoserine <=> O-Phospho-L-homoserine. ATP + L-Homoserine <=> ADP + O-Phospho-L-homoserine (R01771, EC 2.7.1.39). Catalysed by homoserine kinase: thrB (LN246_11050).
* O-Phospho-L-homoserine <=> L-Threonine. O-Phospho-L-homoserine + H2O <=> L-Threonine + Orthophosphate (R01466, EC 4.2.3.1). Catalysed by threonine synthase: thrC (LN246_03590).
* L-Homoserine <=> L-Aspartate 4-semialdehyde. L-Homoserine + NAD+ <=> L-Aspartate 4-semialdehyde + NADH + H+ (R01773, EC 1.1.1.3). Catalysed by homoserine dehydrogenase: LN246_01370.
* L-Homoserine <=> L-Aspartate 4-semialdehyde. L-Homoserine + NADP+ <=> L-Aspartate 4-semialdehyde + NADPH + H+ (R01775, EC 1.1.1.3). Catalysed by homoserine dehydrogenase: LN246_01370.
* L-Homoserine <=> O-Succinyl-L-homoserine. Succinyl-CoA + L-Homoserine <=> CoA + O-Succinyl-L-homoserine (R01777, EC 2.3.1.46). Catalysed by homoserine O-acetyltransferase/O-succinyltransferase: LN246_10095.
* N-Succinyl-LL-2,6-diaminoheptanedioate <=> LL-2,6-Diaminoheptanedioate. N-Succinyl-LL-2,6-diaminoheptanedioate + H2O <=> Succinate + LL-2,6-Diaminoheptanedioate (R02734, EC 3.5.1.18). Catalysed by succinyl-diaminopimelate desuccinylase: dapE (LN246_02475), dapE (LN246_15115).
* LL-2,6-Diaminoheptanedioate <=> meso-2,6-Diaminoheptanedioate (R02735, EC 5.1.1.7). Catalysed by diaminopimelate epimerase: dapF (LN246_12920).
* meso-2,6-Diaminoheptanedioate <=> L-Lysine. meso-2,6-Diaminoheptanedioate <=> L-Lysine + CO2 (R00451, EC 4.1.1.20). Catalysed by diaminopimelate decarboxylase: lysA (LN246_11290).
* L-Fuculose 1-phosphate <=> (S)-Lactaldehyde + Glycerone phosphate. L-Fuculose 1-phosphate <=> Glycerone phosphate + (S)-Lactaldehyde (R02262, EC 4.1.2.17). Catalysed by L-fuculose-phosphate aldolase: LN246_03685.
* D-Allose 6-phosphate <=> D-Allulose 6-phosphate (R09030, EC 5.3.1.6). Catalysed by ribose 5-phosphate isomerase B: rpiB.
* 2,3,4,5-Tetrahydrodipicolinate <=> (2S,4S)-4-Hydroxy-2,3,4,5-tetrahydrodipicolinate. 2,3,4,5-Tetrahydrodipicolinate + NAD+ + H2O <=> (2S,4S)-4-Hydroxy-2,3,4,5-tetrahydrodipicolinate + NADH + H+ (R04198, EC 1.17.1.8). Catalysed by 4-hydroxy-tetrahydrodipicolinate reductase: dapB (LN246_01415), dapB (LN246_13960).
* 2,3,4,5-Tetrahydrodipicolinate <=> (2S,4S)-4-Hydroxy-2,3,4,5-tetrahydrodipicolinate. 2,3,4,5-Tetrahydrodipicolinate + NADP+ + H2O <=> (2S,4S)-4-Hydroxy-2,3,4,5-tetrahydrodipicolinate + NADPH + H+ (R04199, EC 1.17.1.8). Catalysed by 4-hydroxy-tetrahydrodipicolinate reductase: dapB.
* 2,3,4,5-Tetrahydrodipicolinate <=> N-Succinyl-2-L-amino-6-oxoheptanedioate. Succinyl-CoA + 2,3,4,5-Tetrahydrodipicolinate + H2O <=> CoA + N-Succinyl-2-L-amino-6-oxoheptanedioate (R04365, EC 2.3.1.117). Catalysed by 2,3,4,5-tetrahydropyridine-2,6-dicarboxylate N-succinyltransferase: LN246_09295.
* N-Succinyl-LL-2,6-diaminoheptanedioate <=> N-Succinyl-2-L-amino-6-oxoheptanedioate. N-Succinyl-LL-2,6-diaminoheptanedioate + 2-Oxoglutarate <=> N-Succinyl-2-L-amino-6-oxoheptanedioate + L-Glutamate (R04475, EC 2.6.1.17). Catalysed by acetylornithine/N-succinyldiaminopimelate aminotransferase: LN246_03470.
* trans-3-Chloro-2-propene-1-ol <=> trans-3-Chloroallyl aldehyde. trans-3-Chloro-2-propene-1-ol + NAD+ <=> trans-3-Chloroallyl aldehyde + NADH + H+ (R05233, EC 1.1.1.1). Catalysed by alcohol dehydrogenase: LN246_00970.
* cis-3-Chloro-2-propene-1-ol <=> cis-3-Chloroallyl aldehyde. cis-3-Chloro-2-propene-1-ol + NAD+ <=> cis-3-Chloroallyl aldehyde + NADH + H+ (R05234, EC 1.1.1.1). Catalysed by alcohol dehydrogenase: LN246_00970.
* Urea-1-carboxylate <=> CO2. Urea-1-carboxylate + H2O <=> 2 CO2 + 2 Ammonia (R00005, EC 3.5.1.54). Catalysed by allophanate hydrolase: atzF (LN246_04220).
* 1-Hydroxymethylnaphthalene <=> 1-Naphthaldehyde. 1-Hydroxymethylnaphthalene + NAD+ <=> 1-Naphthaldehyde + NADH + H+ (R06917, EC 1.1.1.1). Catalysed by alcohol dehydrogenase: LN246_00970.
* (2-Naphthyl)methanol <=> 2-Naphthaldehyde. (2-Naphthyl)methanol + NAD+ <=> 2-Naphthaldehyde + NADH + H+ (R06927, EC 1.1.1.1). Catalysed by alcohol dehydrogenase: LN246_00970.
* Phenylacetonitrile <=> Phenylacetic acid. Phenylacetonitrile + 2 H2O <=> Phenylacetic acid + Ammonia (R07855, EC 3.5.5.1). Catalysed by nitrilase: LN246_10085.
* Benzonitrile <=> Benzoate. Benzonitrile + 2 H2O <=> Benzoate + Ammonia (R05591, EC 3.5.5.1). Catalysed by nitrilase: LN246_10085.
* 2,4-Diamino-6-nitrotoluene <=> 2,4-Diamino-6-hydroxylaminotoluene (R08034, EC 1.12.99.6, 1.2.7.1). Catalysed by pyruvate ferredoxin oxidoreductase alpha subunit: LN246_01180, LN246_13705; pyruvate ferredoxin oxidoreductase beta subunit: LN246_01185; pyruvate ferredoxin oxidoreductase delta subunit: LN246_01175, LN246_13700; pyruvate ferredoxin oxidoreductase gamma subunit: LN246_01170, LN246_13695; uptake hydrogenase small subunit: LN246_01895, LN246_14475.
* Guanidine <=> Carboxyguanidine. ATP + Guanidine + HCO3- <=> ADP + Orthophosphate + Carboxyguanidine (R13626, EC 6.3.4.26). Catalysed by urea/guanidine carboxylase: uca (LN246_04205).

The pathway described above: Microbial metabolism in diverse environments - Sulfurovum mangrovi
KEGG pathway smab01120
Class: Pathway map

Modules complete in this genome:
* Pentose phosphate pathway, non-oxidative phase, fructose-6P => ribose-5P (M00007)
* Entner-Doudoroff pathway, glucose-6P => glyceraldehyde-3P + pyruvate (M00008)
* Reductive citrate cycle (Arnon-Buchanan cycle) (M00173)
* Nitrogen fixation, nitrogen => ammonia (M00175)

Related pathways:
* Glycolysis / Gluconeogenesis; Citrate cycle (TCA cycle); Pentose phosphate pathway; Fructose and mannose metabolism; Ascorbate and aldarate metabolism; Purine metabolism; Glycine, serine and threonine metabolism; Lysine biosynthesis; Tyrosine metabolism; Phenylalanine metabolism; Inositol phosphate metabolism; Pyruvate metabolism; Chloroalkane and chloroalkene degradation; Naphthalene degradation; Aminobenzoate degradation; Glyoxylate and dicarboxylate metabolism; Nitrotoluene degradation; Methane metabolism; Carbon fixation by Calvin cycle; Other carbon fixation pathways; Vitamin B6 metabolism; Nicotinate and nicotinamide metabolism; Atrazine degradation; Nitrogen metabolism; Sulfur metabolism
